Valine leucine and isoleucine biosynthesis in Synechocystis sp. PCC 6803
Subsystem of OptFlux repository model iJN678, a genome-scale metabolic model of Synechocystis sp. PCC 6803. It holds 16 reactions and 13 genes.

1. 3-hydroxyisobutyrate dehydrogenase, EC 1.1.1.31
   NAD+ + 3-Hydroxy-2-methylpropanoate -> H+ + NADH + (S)-Methylmalonate semialdehyde  (cytosplasm)
   Genes: slr0229

2. Isoleucyl-tRNA synthetase, EC 6.1.1.5
   ATP + L-Isoleucine + tRNA(Ile) -> Diphosphate + AMP + L-Isoleucyl-tRNA(Ile)  (cytosplasm)
   Genes: sll1362

3. 3-isopropylmalate dehydrogenase reversible, EC 1.1.1.85
   NAD+ + 3-Carboxy-2-hydroxy-4-methylpentanoate -> H+ + NADH + 3-Carboxy-4-methyl-2-oxopentanoate  (cytosplasm)
   Genes: slr1517

4. 3-isopropylmalate dehydratase, EC 4.2.1.33
   3-Carboxy-2-hydroxy-4-methylpentanoate <-> H2O + 2-Isopropylmaleate  (cytosplasm)
   Genes: sll1470 and sll1444

5. 2-isopropylmalate hydratase, EC 4.2.1.33
   H2O + 2-Isopropylmaleate <-> 3-Carboxy-3-hydroxy-4-methylpentanoate  (cytosplasm)
   Genes: sll1470 and sll1444

6. acetohydroxy acid isomeroreductase, EC 1.1.1.86
   H+ + NADPH + (S)-2-Acetolactate -> NADP+ + (R)-2,3-Dihydroxy-3-methylbutanoate  (cytosplasm)
   Genes: sll1363

7. dihydroxy-acid dehydratase (2,3-dihydroxy-3-methylbutanoate), EC 4.2.1.9
   (R)-2,3-Dihydroxy-3-methylbutanoate -> H2O + 3-Methyl-2-oxobutanoate  (cytosplasm)
   Genes: slr0452

8. valine transaminase, EC 2.6.1.42
   2-Oxoglutarate + L-Valine <-> L-Glutamate + 3-Methyl-2-oxobutanoate  (cytosplasm)
   Genes: slr0032

9. isoleucine transaminase, EC 2.6.1.42
   2-Oxoglutarate + L-Isoleucine <-> L-Glutamate + (S)-3-Methyl-2-oxopentanoate  (cytosplasm)
   Genes: slr0032

10. leucine transaminase, EC 2.6.1.6
   2-Oxoglutarate + L-Leucine <-> L-Glutamate + 4-Methyl-2-oxopentanoate  (cytosplasm)
   Genes: slr0032

11. leucine transaminase (irreversible), EC 2.6.1.42
   L-Glutamate + 4-Methyl-2-oxopentanoate -> 2-Oxoglutarate + L-Leucine  (cytosplasm)
   Genes: slr0032

12. Leucyl-tRNA synthetase, EC 6.1.1.4
   ATP + L-Leucine + tRNA(Leu) -> Diphosphate + AMP + L-Leucyl-tRNA(Leu)  (cytosplasm)
   Genes: sll1074

13. Valyl-tRNA synthetase, EC 6.1.1.9
   ATP + L-Valine + tRNA(Val) -> Diphosphate + AMP + L-Valyl-tRNA(Val)  (cytosplasm)
   Genes: slr0557

14. 2-aceto-2-hydroxybutanoate synthase, EC 2.2.1.6
   H+ + Pyruvate + 2-Oxobutanoate -> CO2 + (S)-2-Aceto-2-hydroxybutanoate  (cytosplasm)
   Genes: sll1981 and slr2088 and sll0065

15. ketol-acid reductoisomerase (2-Aceto-2-hydroxybutanoate), EC 1.1.1.86
   H+ + NADPH + (S)-2-Aceto-2-hydroxybutanoate -> NADP+ + (R)-2,3-Dihydroxy-3-methylpentanoate  (cytosplasm)
   Genes: sll1363

16. Dihydroxy-acid dehydratase (2,3-dihydroxy-3-methylpentanoate), EC 4.2.1.9
   (R)-2,3-Dihydroxy-3-methylpentanoate -> H2O + (S)-3-Methyl-2-oxopentanoate  (cytosplasm)
   Genes: slr0452

Genes: slr0452, slr0229, slr0032, sll1362, slr1517, sll1470, sll1444, sll1363, sll1074, slr0557, sll1981, slr2088, sll0065